Valine, leucine and isoleucine biosynthesis in Buchnera aphidicola str. Ua (Uroleucon ambrosiae)
Subsystem of KBase model GCF_000225465.1, a genome-scale metabolic model of Buchnera aphidicola str. Ua (Uroleucon ambrosiae). It holds 9 reactions and 6 genes.
The model file names no subsystems; reactions are grouped by the subsystem or pathway that their identifiers have in BiGG, VMH, KEGG or MetaCyc, so a group may be only a fragment of its pathway.

1. acetyl-CoA:3-methyl-2-oxobutanoate C-acetyltransferase (thioester-hydrolysing, carboxymethyl-forming) (rxn00902_c0), EC 2.3.3.13, 4.1.3.12
   H2O + Acetyl-CoA + 3-Methyl-2-oxobutanoate => CoA + H+ + 2-Isopropylmalate  (cytosol)
   Genes: BUAMB_RS02935

2. 2-Isopropylmalate hydro-lyase (rxn02789_c0), EC 4.2.1.33
   2-Isopropylmalate <=> H2O + 2-Isopropylmaleate  (cytosol)
   Genes: BUAMB_RS02950 or BUAMB_RS02945 or (BUAMB_RS02950 and BUAMB_RS02945)

3. 3-Isopropylmalate hydro-lyase (rxn02811_c0), EC 4.2.1.33
   3-Isopropylmalate <=> H2O + 2-Isopropylmaleate  (cytosol)
   Genes: BUAMB_RS02950 or BUAMB_RS02945 or (BUAMB_RS02950 and BUAMB_RS02945)

4. (S)-2-Aceto-2-hydroxybutanoate:NADP+ oxidoreductase (isomerizing) (rxn03436_c0), EC 1.1.1.86, 5.4.99.3
   2-Aceto-2-hydroxybutanoate <=> (R)-3-Hydroxy-3-methyl-2-oxopentanoate  (cytosol)
   Genes: BUAMB_RS02855

5. (R)-2,3-Dihydroxy-3-methylpentanoate:NADP+ oxidoreductase (isomerizing) (rxn03435_c0), EC 1.1.1.86
   NADP + 2,3-Dihydroxy-3-methylvalerate <=> NADPH + H+ + (R)-3-Hydroxy-3-methyl-2-oxopentanoate  (cytosol)
   Genes: BUAMB_RS02855

6. 3-Isopropylmalate:NAD+ oxidoreductase (rxn03062_c0), EC 1.1.1.85
   NAD + 3-Isopropylmalate <=> NADH + H+ + 2-isopropyl-3-oxosuccinate  (cytosol)
   Genes: BUAMB_RS02940

7. (R)-2,3-Dihydroxy-3-methylpentanoate hydro-lyase (rxn03437_c0), EC 4.2.1.9
   2,3-Dihydroxy-3-methylvalerate => H2O + 3MOP  (cytosol)
   Genes: BUAMB_RS02860

8. L-Isoleucine:NAD+ oxidoreductase(deaminating) (rxn01573_c0), EC 1.4.1.9
   NADH + NH3 + H+ + 3MOP => H2O + NAD + L-Isoleucine  (cytosol)

9. (R)-2,3-Dihydroxy-3-methylbutanoate:NADP+ oxidoreductase (isomerizing) (rxn03068_c0), EC 1.1.1.86
   NADP + 2,3-Dihydroxy-isovalerate <=> NADPH + H+ + 2-Oxo-3-hydroxyisovalerate  (cytosol)
   Genes: BUAMB_RS02855